One subsystem of Generated by homology with MetaCyc database (JunGeng/Microbiota-D3), a genome-scale metabolic model of Enterococcus faecalis V583: 3 reactions and 6 genes.

- BCAA-dehydrogenase-DH-lipoyl + NAD+ <=> BCAA-dehydrogenase-lipoyl + NADH + H+ in the system. dihydrolipoamide dehydrogenase;dihydrolipoyl dehydrogenase;lipoamide acyltransferase N6-(dihydrolipoyl)lysine:NAD+ oxidoreductase (EC 1.8.1.4), encoded by NP_815077.1. PMID 13767908, 13471525, 16746974, 10966480.
- 3-methyl-2-oxobutanoate + BCAA-dehydrogenase-lipoyl + H+ <=> BCAA-dehydrogenase-2MP-DH-lipoyl + CO2 in the system. 2-keto-isovalerate dehydrogenase component;3-methyl-2-oxobutanoate dehydrogenase (EC 1.2.4.4), encoded by NP_815075.1 or NP_815367.1 or NP_815368.1.
- BCAA-dehydrogenase-DH-lipoyl + isobutanoyl-CoA <=> BCAA-dehydrogenase-2MP-DH-lipoyl + coenzyme A in the system. lipoamide acyltransferase;dihydrolipoyllysine-residue (2-methylpropanoyl)transferase (EC 2.3.1.168), encoded by NP_815076.1 or NP_815366.1.

Subsystem: 2-oxoisovalerate decarboxylation to isobutanoyl-CoA